A KEGG organism pathway
Organism: Bradyrhizobium genosp. L (Prokaryotes > Bacteria > Alphaproteobacteria > Bradyrhizobium)
Genes are placed on KEGG's reference pathway by orthology. The organism may not use every step.

Reaction sequence 1:
1. Catechol => cis,cis-Muconate. Catechol + Oxygen <=> cis,cis-Muconate (R00817, EC 1.13.11.1). Catalysed by catechol 1,2-dioxygenase: IC762_14350.
2. cis,cis-Muconate <=> (S)-5-Oxo-2,5-dihydrofuran-2-acetate (R06989, EC 5.5.1.1). Catalysed by muconate cycloisomerase: IC762_14345.
3. (S)-5-Oxo-2,5-dihydrofuran-2-acetate <=> 2-Oxo-2,3-dihydrofuran-5-acetate (R06990, EC 5.3.3.4). Catalysed by muconolactone D-isomerase: catC (IC762_14370).
4. 2-Oxo-2,3-dihydrofuran-5-acetate => 3-Oxoadipate. 2-Oxo-2,3-dihydrofuran-5-acetate + H2O <=> 3-Oxoadipate (R02991, EC 3.1.1.24). Catalysed by 3-oxoadipate enol-lactonase: pcaD (IC762_23325), IC762_34455.

Reaction sequence 2 (genes listed for only part of it):
1. Cyclohexane-1-carboxylate => Cyclohexane-1-carbonyl-CoA. Cyclohexane-1-carboxylate + CoA + ATP <=> Cyclohexane-1-carbonyl-CoA + AMP + Diphosphate (R05620, EC 6.2.1.-). Catalysed by cyclohexanecarboxylate-CoA ligase: IC762_14225.
2. Cyclohexane-1-carbonyl-CoA => Cyclohex-1-ene-1-carbonyl-CoA. Reaction R05619. No gene is listed for this step.
3. Cyclohex-1-ene-1-carbonyl-CoA => 2-Hydroxycyclohexane-1-carbonyl-CoA. Reaction R05600. No gene is listed for this step.
4. 2-Hydroxycyclohexane-1-carbonyl-CoA => 2-Oxocyclohexane-1-carbonyl-CoA. 2-Hydroxycyclohexane-1-carbonyl-CoA + NAD+ <=> 2-Oxocyclohexane-1-carbonyl-CoA + NADH + H+ (R05582, EC 1.1.1.-). Catalysed by 2-hydroxycyclohexanecarboxyl-CoA dehydrogenase: IC762_14270.
5. 2-Oxocyclohexane-1-carbonyl-CoA => Pimeloyl-CoA. 2-Oxocyclohexane-1-carbonyl-CoA + H2O <=> Pimeloyl-CoA (R05592, EC 3.1.2.-). Catalysed by 2-ketocyclohexanecarboxyl-CoA hydrolase: IC762_14265.

Further reactions:
  Cyclohexane-1-carboxylate => trans-4-Hydroxycyclohexanecarboxylate. Cyclohexane-1-carboxylate + 2 Reduced ferredoxin + Oxygen + 2 H+ <=> trans-4-Hydroxycyclohexanecarboxylate + 2 Oxidized ferredoxin + H2O (R13327, EC 1.14.15.40). Catalysed by 3-phenylpropionate/trans-cinnamate dioxygenase ferredoxin reductase component: IC762_10700; ferredoxin, 2Fe-2S: IC762_24410.
  Catechol => 2-Hydroxymuconate semialdehyde. Catechol + Oxygen <=> 2-Hydroxymuconate semialdehyde (R00816, EC 1.13.11.2). Catalysed by catechol 2,3-dioxygenase: IC762_34510.
  2-Hydroxymuconate <=> gamma-Oxalocrotonate (R03966, EC 5.3.2.6). Catalysed by 4-oxalocrotonate tautomerase: IC762_13160, IC762_15450, IC762_21380, IC762_06790.
  Benzene-1,2,4-triol => 3-Hydroxy-cis,cis-muconate. Benzene-1,2,4-triol + Oxygen <=> 3-Hydroxy-cis,cis-muconate (R04061, EC 1.13.11.37). Catalysed by hydroxyquinol 1,2-dioxygenase: IC762_10510.
  2-Maleylacetate => 3-Oxoadipate. 3-Oxoadipate + NAD+ <=> 2-Maleylacetate + NADH + H+ (R02988, EC 1.3.1.32). Catalysed by maleylacetate reductase: IC762_28460, IC762_34695.
  3-Oxoadipyl-CoA => Succinyl-CoA + Acetyl-CoA. Succinyl-CoA + Acetyl-CoA <=> CoA + 3-Oxoadipyl-CoA (R00829, EC 2.3.1.174). Catalysed by 3-oxoadipyl-CoA thiolase: pcaF (IC762_02835).
  2-Maleylacetate => 3-Oxoadipate. 3-Oxoadipate + NADP+ <=> 2-Maleylacetate + NADPH + H+ (R02989, EC 1.3.1.32). Catalysed by maleylacetate reductase: IC762_28460, IC762_34695.
  3,4-Dihydroxybenzoate => 3-Carboxy-cis,cis-muconate. 3,4-Dihydroxybenzoate + Oxygen <=> 3-Carboxy-cis,cis-muconate (R01631, EC 1.13.11.3). Catalysed by protocatechuate 3,4-dioxygenase, alpha subunit: pcaG (IC762_02845); protocatechuate 3,4-dioxygenase, beta subunit: pcaH (IC762_02840).
  3-Carboxy-cis,cis-muconate => 2-Carboxy-2,5-dihydro-5-oxofuran-2-acetate. 2-Carboxy-2,5-dihydro-5-oxofuran-2-acetate <=> 3-Carboxy-cis,cis-muconate (R03307, EC 5.5.1.2). Catalysed by 3-carboxy-cis,cis-muconate cycloisomerase: IC762_23320, pcaB (IC762_33385).
  2-Carboxy-2,5-dihydro-5-oxofuran-2-acetate <=> 2-Oxo-2,3-dihydrofuran-5-acetate. 2-Carboxy-2,5-dihydro-5-oxofuran-2-acetate <=> 2-Oxo-2,3-dihydrofuran-5-acetate + CO2 (R03470, EC 4.1.1.44). Catalysed by 4-carboxymuconolactone decarboxylase: IC762_15445, IC762_21760, IC762_23340, IC762_31625, IC762_33390, IC762_34450, IC762_34505, IC762_02630.
  4-Hydroxybenzoate <=> 3,4-Dihydroxybenzoate. 4-Hydroxybenzoate + Oxygen + NADPH + H+ <=> 3,4-Dihydroxybenzoate + NADP+ + H2O (R01298, EC 1.14.13.2). Catalysed by p-hydroxybenzoate 3-monooxygenase: pobA (IC762_32920).
  4-Hydroxybenzoate => 4-Hydroxybenzoyl-CoA. ATP + 4-Hydroxybenzoate + CoA <=> AMP + Diphosphate + 4-Hydroxybenzoyl-CoA (R01300, EC 6.2.1.27). Catalysed by 4-hydroxybenzoate-CoA ligase: IC762_32500.
  4-Hydroxybenzoyl-CoA => 4-Hydroxybenzoate. 4-Hydroxybenzoyl-CoA + H2O <=> 4-Hydroxybenzoate + CoA (R01301, EC 3.1.2.23). Catalysed by 4-hydroxybenzoyl-CoA thioesterase: IC762_33960.
  Benzoyl-CoA => 2,3-Epoxy-2,3-dihydrobenzoyl-CoA. Benzoyl-CoA + NADPH + H+ + Oxygen <=> 2,3-Epoxy-2,3-dihydrobenzoyl-CoA + NADP+ + H2O (R09555, EC 1.14.13.208). Catalysed by benzoyl-CoA 2,3-epoxidase subunit B: boxB (IC762_32485).
  2,3-Epoxy-2,3-dihydrobenzoyl-CoA => 3,4-Didehydroadipyl-CoA semialdehyde. 2,3-Epoxy-2,3-dihydrobenzoyl-CoA + 2 H2O <=> 3,4-Didehydroadipyl-CoA semialdehyde + Formate (R09556, EC 4.1.2.44). Catalysed by benzoyl-CoA-dihydrodiol lyase: IC762_32490.
  3-Hydroxypimeloyl-CoA => 3-Oxopimeloyl-CoA. 3-Hydroxypimeloyl-CoA + NAD+ <=> 3-Oxopimeloyl-CoA + NADH + H+ (R05305, EC 1.1.1.35). Catalysed by 3-hydroxyacyl-CoA dehydrogenase / enoyl-CoA hydratase / 3-hydroxybutyryl-CoA epimerase: IC762_08375, IC762_14280, IC762_33535; 3-hydroxyacyl-CoA dehydrogenase: IC762_33880.
  Glutaryl-CoA => Crotonoyl-CoA. Glutaryl-CoA + Electron-transferring flavoprotein <=> Crotonoyl-CoA + Reduced electron-transferring flavoprotein + CO2 (R02488, EC 1.3.8.6). Catalysed by glutaryl-CoA dehydrogenase: IC762_09455, IC762_29445.
  Crotonoyl-CoA => (S)-3-Hydroxybutanoyl-CoA. (S)-3-Hydroxybutanoyl-CoA <=> Crotonoyl-CoA + H2O (R03026, EC 4.2.1.17). Catalysed by enoyl-CoA hydratase: IC762_11890; 3-hydroxyacyl-CoA dehydrogenase / enoyl-CoA hydratase / 3-hydroxybutyryl-CoA epimerase: IC762_08375, IC762_14280, IC762_33535.
  (S)-3-Hydroxybutanoyl-CoA => Acetoacetyl-CoA. (S)-3-Hydroxybutanoyl-CoA + NADP+ <=> Acetoacetyl-CoA + NADPH + H+ (R01976, EC 1.1.1.157). Catalysed by 3-hydroxybutyryl-CoA dehydrogenase: IC762_13800, IC762_18895, IC762_31665.
  Acetoacetyl-CoA => Acetyl-CoA. 2 Acetyl-CoA <=> CoA + Acetoacetyl-CoA (R00238, EC 2.3.1.9). Catalysed by acetyl-CoA C-acetyltransferase: IC762_08370, IC762_11390, IC762_15125, IC762_15210, IC762_21660, IC762_25575, IC762_29075, IC762_33090, IC762_33540, IC762_02970, IC762_07445.
  4-Methoxybenzoate => 4-Hydroxybenzoate. 4-Methoxybenzoate + Reduced acceptor + Oxygen <=> 4-Hydroxybenzoate + Formaldehyde + Acceptor + H2O (R01306, EC 1.14.99.15). Catalysed by 4-methoxybenzoate monooxygenase (O-demethylating): IC762_32605.
  Benzoate => Benzoyl-CoA. ATP + Benzoate + CoA <=> AMP + Diphosphate + Benzoyl-CoA (R01422, EC 6.2.1.25). Catalysed by 4-hydroxybenzoate-CoA ligase: IC762_32500.
  2,3-Dihydroxybenzoate => 3-Carboxy-2-hydroxymuconate semialdehyde. 2,3-Dihydroxybenzoate + Oxygen <=> 3-Carboxy-2-hydroxymuconate semialdehyde (R01507, EC 1.13.11.14). Catalysed by 2,3-dihydroxy-p-cumate/2,3-dihydroxybenzoate 3,4-dioxygenase: IC762_14195, IC762_14200, IC762_30575, IC762_30580.
  3-Hydroxybenzoate => 2,5-Dihydroxybenzoate. 3-Hydroxybenzoate + Oxygen + NADH + H+ <=> 2,5-Dihydroxybenzoate + NAD+ + H2O (R02589, EC 1.14.13.24). Catalysed by 3-hydroxybenzoate 6-monooxygenase: IC762_03740.
  (1E)-4-Oxobut-1-ene-1,2,4-tricarboxylate => 4-Carboxy-4-hydroxy-2-oxoadipate. 4-Carboxy-4-hydroxy-2-oxoadipate <=> (1E)-4-Oxobut-1-ene-1,2,4-tricarboxylate + H2O (R04478, EC 4.2.1.83). Catalysed by 4-oxalmesaconate hydratase: IC762_07875.
  3-Sulfocatechol => 2-Hydroxymuconate. 3-Sulfocatechol + Oxygen + H2O <=> 2-Hydroxymuconate + Sulfite (R07795, EC 1.13.11.2). Catalysed by catechol 2,3-dioxygenase: IC762_34510.

Name of this pathway: Benzoate degradation - Bradyrhizobium genosp. L
KEGG pathway bgk00362
Class: Metabolism > Xenobiotics biodegradation and metabolism

Modules complete in this genome:
  Catechol ortho-cleavage, catechol => 3-oxoadipate (M00568)
